A KEGG organism pathway
Organism: Candidatus Phaeomarinibacter ectocarpi (Prokaryotes > Bacteria > Alphaproteobacteria > Phaeomarinibacter)
Projected from a reference pathway through KEGG orthologs, so not all of it need apply to this organism.
Only part of this genome's gene assignments is listed here. (part 4 of 7)

Reaction sequence 51 (genes listed for only part of it):
Step 2: 1-Deoxy-D-xylulose 5-phosphate <=> 2-C-Methyl-D-erythritol 4-phosphate. 2-C-Methyl-D-erythritol 4-phosphate + NADP+ <=> 1-Deoxy-D-xylulose 5-phosphate + NADPH + H+ (R05688, EC 1.1.1.267). Catalysed by 1-deoxy-D-xylulose-5-phosphate reductoisomerase: BN1012_Phect2788.
Step 3: 2-C-Methyl-D-erythritol 4-phosphate <=> 4-(Cytidine 5'-diphospho)-2-C-methyl-D-erythritol. 2-C-Methyl-D-erythritol 4-phosphate + CTP <=> 4-(Cytidine 5'-diphospho)-2-C-methyl-D-erythritol + Diphosphate (R05633, EC 2.7.7.60). Catalysed by 2-C-methyl-D-erythritol 4-phosphate cytidylyltransferase / 2-C-methyl-D-erythritol 2,4-cyclodiphosphate synthase: BN1012_Phect2854.
Step 4: 4-(Cytidine 5'-diphospho)-2-C-methyl-D-erythritol <=> 2-Phospho-4-(cytidine 5'-diphospho)-2-C-methyl-D-erythritol. 4-(Cytidine 5'-diphospho)-2-C-methyl-D-erythritol + ATP <=> 2-Phospho-4-(cytidine 5'-diphospho)-2-C-methyl-D-erythritol + ADP (R05634, EC 2.7.1.148). Catalysed by 4-diphosphocytidyl-2-C-methyl-D-erythritol kinase: BN1012_Phect2260.
Step 5: 2-Phospho-4-(cytidine 5'-diphospho)-2-C-methyl-D-erythritol <=> 2-C-Methyl-D-erythritol 2,4-cyclodiphosphate. 2-Phospho-4-(cytidine 5'-diphospho)-2-C-methyl-D-erythritol <=> 2-C-Methyl-D-erythritol 2,4-cyclodiphosphate + CMP (R05637, EC 4.6.1.12). Catalysed by 2-C-methyl-D-erythritol 4-phosphate cytidylyltransferase / 2-C-methyl-D-erythritol 2,4-cyclodiphosphate synthase: BN1012_Phect2854.
Step 6: 2-C-Methyl-D-erythritol 2,4-cyclodiphosphate <=> 1-Hydroxy-2-methyl-2-butenyl 4-diphosphate. 2-C-Methyl-D-erythritol 2,4-cyclodiphosphate + 2 Reduced ferredoxin <=> 1-Hydroxy-2-methyl-2-butenyl 4-diphosphate + H2O + 2 Oxidized ferredoxin (R08689, EC 1.17.7.1). Catalysed by (E)-4-hydroxy-3-methylbut-2-enyl-diphosphate synthase: BN1012_Phect98. Alternatively: 1-Hydroxy-2-methyl-2-butenyl 4-diphosphate + H2O + Oxidized flavodoxin <=> 2-C-Methyl-D-erythritol 2,4-cyclodiphosphate + Reduced flavodoxin (R10859, EC 1.17.7.3). Catalysed by (E)-4-hydroxy-3-methylbut-2-enyl-diphosphate synthase: BN1012_Phect98.
Step 7: 1-Hydroxy-2-methyl-2-butenyl 4-diphosphate <=> Isopentenyl diphosphate. 1-Hydroxy-2-methyl-2-butenyl 4-diphosphate + 2 Reduced ferredoxin + 2 H+ <=> Isopentenyl diphosphate + 2 Oxidized ferredoxin + H2O (R05884, EC 1.17.7.4). Catalysed by 4-hydroxy-3-methylbut-2-en-1-yl diphosphate reductase: BN1012_Phect2230, BN1012_Phect99.
Step 8: Isopentenyl diphosphate <=> Dimethylallyl diphosphate. Reaction R01123.

Reaction sequence 52 (genes listed for only part of it):
Step 1: Malonyl-[acyl-carrier protein] <=> Malonyl-[acp] methyl ester. Reaction R09543.
Step 2: Malonyl-[acp] methyl ester <=> 3-Ketoglutaryl-[acp] methyl ester. Malonyl-[acp] methyl ester + Malonyl-[acyl-carrier protein] <=> 3-Ketoglutaryl-[acp] methyl ester + CO2 + Acyl-carrier protein (R10115, EC 2.3.1.179, 2.3.1.41). Catalysed by 3-oxoacyl-[acyl-carrier-protein] synthase I: BN1012_Phect1658; 3-oxoacyl-[acyl-carrier-protein] synthase II: BN1012_Phect2661.
Step 3: 3-Ketoglutaryl-[acp] methyl ester <=> 3-Hydroxyglutaryl-[acp] methyl ester. 3-Ketoglutaryl-[acp] methyl ester + NADPH + H+ <=> 3-Hydroxyglutaryl-[acp] methyl ester + NADP+ (R10116, EC 1.1.1.100). Catalysed by 3-oxoacyl-[acyl-carrier protein] reductase: BN1012_Phect1747, BN1012_Phect2071, BN1012_Phect2467, BN1012_Phect2659, BN1012_Phect3080.
Step 4: 3-Hydroxyglutaryl-[acp] methyl ester <=> Enoylglutaryl-[acp] methyl ester. 3-Hydroxyglutaryl-[acp] methyl ester <=> Enoylglutaryl-[acp] methyl ester + H2O (R10117, EC 4.2.1.59). Catalysed by 3-hydroxyacyl-[acyl-carrier-protein] dehydratase: BN1012_Phect2793.
Step 5: Enoylglutaryl-[acp] methyl ester <=> Glutaryl-[acp] methyl ester. Enoylglutaryl-[acp] methyl ester + NADPH + H+ <=> Glutaryl-[acp] methyl ester + NADP+ (R10118, EC 1.3.1.10). Catalysed by enoyl-[acyl-carrier protein] reductase I: BN1012_Phect1657, BN1012_Phect2323.
Step 6: Glutaryl-[acp] methyl ester <=> 3-Ketopimeloyl-[acp] methyl ester. Glutaryl-[acp] methyl ester + Malonyl-[acyl-carrier protein] <=> 3-Ketopimeloyl-[acp] methyl ester + CO2 + Acyl-carrier protein (R10119, EC 2.3.1.179, 2.3.1.41). Catalysed by 3-oxoacyl-[acyl-carrier-protein] synthase I: BN1012_Phect1658; 3-oxoacyl-[acyl-carrier-protein] synthase II: BN1012_Phect2661.
Step 7: 3-Ketopimeloyl-[acp] methyl ester <=> 3-Hydroxypimeloyl-[acp] methyl ester. 3-Ketopimeloyl-[acp] methyl ester + NADPH + H+ <=> 3-Hydroxypimeloyl-[acp] methyl ester + NADP+ (R10120, EC 1.1.1.100). Catalysed by 3-oxoacyl-[acyl-carrier protein] reductase: BN1012_Phect1747, BN1012_Phect2071, BN1012_Phect2467, BN1012_Phect2659, BN1012_Phect3080.
Step 8: 3-Hydroxypimeloyl-[acp] methyl ester <=> Enoylpimeloyl-[acp] methyl ester. 3-Hydroxypimeloyl-[acp] methyl ester <=> Enoylpimeloyl-[acp] methyl ester + H2O (R10121, EC 4.2.1.59). Catalysed by 3-hydroxyacyl-[acyl-carrier-protein] dehydratase: BN1012_Phect2793.
Step 9: Enoylpimeloyl-[acp] methyl ester <=> Pimeloyl-[acyl-carrier protein] methyl ester. Enoylpimeloyl-[acp] methyl ester + NADPH + H+ <=> Pimeloyl-[acyl-carrier protein] methyl ester + NADP+ (R10122, EC 1.3.1.10). Catalysed by enoyl-[acyl-carrier protein] reductase I: BN1012_Phect1657, BN1012_Phect2323.
Step 10: Pimeloyl-[acyl-carrier protein] methyl ester <=> Pimeloyl-[acyl-carrier protein]. Reaction R09725.

Reaction sequence 53 (genes listed for only part of it):
Step 1: L-Glutamate <=> L-Glutamyl-tRNA(Glu). tRNA(Glu) + L-Glutamate + ATP <=> L-Glutamyl-tRNA(Glu) + Diphosphate + AMP (R05578, EC 6.1.1.17). Catalysed by glutamyl-tRNA synthetase: BN1012_Phect2551, BN1012_Phect2798.
Step 2: L-Glutamyl-tRNA(Glu) <=> (S)-4-Amino-5-oxopentanoate. Reaction R04109.
Step 3: (S)-4-Amino-5-oxopentanoate <=> 5-Aminolevulinate. Reaction R02272.
Step 4: 5-Aminolevulinate <=> Porphobilinogen. 2 5-Aminolevulinate <=> Porphobilinogen + 2 H2O (R00036, EC 4.2.1.24). Catalysed by porphobilinogen synthase: BN1012_Phect3154.
Step 5: Porphobilinogen <=> Hydroxymethylbilane. 4 Porphobilinogen + H2O <=> Hydroxymethylbilane + 4 Ammonia (R00084, EC 2.5.1.61). Catalysed by hydroxymethylbilane synthase: BN1012_Phect1421.
Step 6: Hydroxymethylbilane <=> Uroporphyrinogen III. Hydroxymethylbilane <=> Uroporphyrinogen III + H2O (R03165, EC 4.2.1.75). Catalysed by uroporphyrinogen-III synthase: BN1012_Phect1420.
Step 7: Uroporphyrinogen III <=> Coproporphyrinogen III. Uroporphyrinogen III <=> Coproporphyrinogen III + 4 CO2 (R03197, EC 4.1.1.37). Catalysed by uroporphyrinogen decarboxylase: BN1012_Phect1562.
Step 8: Coproporphyrinogen III <=> Protoporphyrinogen IX. Coproporphyrinogen III + Oxygen <=> Protoporphyrinogen IX + 2 CO2 + 2 H2O (R03220, EC 1.3.3.3). Catalysed by coproporphyrinogen III oxidase: BN1012_Phect548.
Step 9: Protoporphyrinogen IX <=> Protoporphyrin. Reaction R03222 or R09489 or R12605.
Step 10: Protoporphyrin <=> Heme. Protoporphyrin + Fe2+ <=> Heme + 2 H+ (R00310, EC 4.98.1.1). Catalysed by protoporphyrin/coproporphyrin ferrochelatase: BN1012_Phect1561.

Reaction sequence 54:
Step 1: L-Glutamine <=> Carbamoyl phosphate. 2 ATP + L-Glutamine + HCO3- + H2O <=> 2 ADP + Orthophosphate + L-Glutamate + Carbamoyl phosphate (R00575, EC 6.3.5.5). Catalysed by carbamoyl-phosphate synthase large subunit: BN1012_Phect514; carbamoyl-phosphate synthase small subunit: BN1012_Phect512.
Step 2: Carbamoyl phosphate <=> N-Carbamoyl-L-aspartate. Carbamoyl phosphate + L-Aspartate <=> Orthophosphate + N-Carbamoyl-L-aspartate (R01397, EC 2.1.3.2). Catalysed by aspartate carbamoyltransferase catalytic subunit: BN1012_Phect3212.
Step 3: N-Carbamoyl-L-aspartate <=> (S)-Dihydroorotate. (S)-Dihydroorotate + H2O <=> N-Carbamoyl-L-aspartate (R01993, EC 3.5.2.3). Catalysed by dihydroorotase: BN1012_Phect2089, BN1012_Phect3213.
Step 4: (S)-Dihydroorotate <=> Orotate. (S)-Dihydroorotate + Quinone <=> Orotate + Hydroquinone (R01868, EC 1.3.5.2). Catalysed by dihydroorotate dehydrogenase: BN1012_Phect1934.
Step 5: Orotate + 5-Phospho-alpha-D-ribose 1-diphosphate <=> Orotidine 5'-phosphate. Orotidine 5'-phosphate + Diphosphate <=> Orotate + 5-Phospho-alpha-D-ribose 1-diphosphate (R01870, EC 2.4.2.10). Catalysed by orotate phosphoribosyltransferase: BN1012_Phect3180.
Step 6: Orotidine 5'-phosphate <=> UMP. Orotidine 5'-phosphate <=> UMP + CO2 (R00965, EC 4.1.1.23). Catalysed by orotidine-5'-phosphate decarboxylase: BN1012_Phect1837.

Reaction sequence 55 (genes listed for only part of it):
Step 1: Sulfur-carrier protein <=> Adenylyl-[sulfur-carrier protein]. Reaction R07459.
Step 2: Adenylyl-[sulfur-carrier protein] <=> Thiocarboxy-[sulfur-carrier protein]. Reaction R07461.
Step 3: New starting compound: L-Tyrosine <=> Iminoglycine. Reaction R10246.
Step 4: 1-Deoxy-D-xylulose 5-phosphate + Iminoglycine + Thiocarboxy-[sulfur-carrier protein] <=> 2-[(2R,5Z)-2-Carboxy-4-methylthiazol-5(2H)-ylidene]ethyl phosphate. 1-Deoxy-D-xylulose 5-phosphate + Iminoglycine + Thiocarboxy-[sulfur-carrier protein] <=> 2-[(2R,5Z)-2-Carboxy-4-methylthiazol-5(2H)-ylidene]ethyl phosphate + Sulfur-carrier protein + 2 H2O (R10247, EC 2.8.1.10). Catalysed by thiazole synthase: BN1012_Phect2697.
Step 5: 2-[(2R,5Z)-2-Carboxy-4-methylthiazol-5(2H)-ylidene]ethyl phosphate <=> 2-(2-Carboxy-4-methylthiazol-5-yl)ethyl phosphate. Reaction R09977.
Step 6: New starting compound: Aminoimidazole ribotide <=> 4-Amino-2-methyl-5-(phosphooxymethyl)pyrimidine. Aminoimidazole ribotide + S-Adenosyl-L-methionine <=> 4-Amino-2-methyl-5-(phosphooxymethyl)pyrimidine + 5'-Deoxyadenosine + L-Methionine + Formate + CO (R03472, EC 4.1.99.17). Catalysed by phosphomethylpyrimidine synthase: BN1012_Phect671.
Step 7: 4-Amino-2-methyl-5-(phosphooxymethyl)pyrimidine <=> 4-Amino-5-hydroxymethyl-2-methylpyrimidine diphosphate. ATP + 4-Amino-2-methyl-5-(phosphooxymethyl)pyrimidine <=> ADP + 4-Amino-5-hydroxymethyl-2-methylpyrimidine diphosphate (R04509, EC 2.7.4.7). Catalysed by hydroxymethylpyrimidine/phosphomethylpyrimidine kinase: BN1012_Phect683.
Step 8: 4-Amino-5-hydroxymethyl-2-methylpyrimidine diphosphate + 2-(2-Carboxy-4-methylthiazol-5-yl)ethyl phosphate <=> Thiamin monophosphate. 4-Amino-5-hydroxymethyl-2-methylpyrimidine diphosphate + 2-(2-Carboxy-4-methylthiazol-5-yl)ethyl phosphate <=> Thiamin monophosphate + Diphosphate + CO2 (R10712, EC 2.5.1.3). Catalysed by thiamine-phosphate pyrophosphorylase: BN1012_Phect1541, BN1012_Phect706.
Step 9: Thiamin monophosphate <=> Thiamin diphosphate. ATP + Thiamin monophosphate <=> ADP + Thiamin diphosphate (R00617, EC 2.7.4.16). Catalysed by thiamine-monophosphate kinase: BN1012_Phect3131.

Reaction sequence 56 (genes listed for only part of it):
Step 1: L-Leucine <=> 4-Methyl-2-oxopentanoate. L-Leucine + 2-Oxoglutarate <=> 4-Methyl-2-oxopentanoate + L-Glutamate (R01090, EC 2.6.1.42). Catalysed by branched-chain amino acid aminotransferase: BN1012_Phect1077.
Step 2: 4-Methyl-2-oxopentanoate + Enzyme N6-(lipoyl)lysine => [Dihydrolipoyllysine-residue (2-methylpropanoyl)transferase] S-(3-methylbutanoyl)dihydrolipoyllysine. Reaction R07601 then R07602.
Step 3: [Dihydrolipoyllysine-residue (2-methylpropanoyl)transferase] S-(3-methylbutanoyl)dihydrolipoyllysine <=> 3-Methylbutanoyl-CoA + Enzyme N6-(dihydrolipoyl)lysine. Reaction R04097.
Step 4: Enzyme N6-(dihydrolipoyl)lysine <=> Enzyme N6-(lipoyl)lysine. Reaction R07618 (BN1012_Phect1253, BN1012_Phect2845), as in step 6 of reaction sequence 4.
Step 5: From the product of step 3: 3-Methylbutanoyl-CoA <=> 3-Methylcrotonyl-CoA. 3-Methylbutanoyl-CoA + FAD <=> 3-Methylcrotonyl-CoA + FADH2 (R04095, EC 1.3.8.7). Catalysed by acyl-CoA dehydrogenase: BN1012_Phect1152, BN1012_Phect136, BN1012_Phect1509, BN1012_Phect1892, BN1012_Phect1983, BN1012_Phect2176, BN1012_Phect2469, BN1012_Phect2513, BN1012_Phect2904, BN1012_Phect621, BN1012_Phect957.
Step 6: 3-Methylcrotonyl-CoA <=> 3-Methylglutaconyl-CoA. ATP + 3-Methylcrotonyl-CoA + HCO3- <=> ADP + Orthophosphate + 3-Methylglutaconyl-CoA (R04138, EC 6.4.1.4). Catalysed by 3-methylcrotonyl-CoA carboxylase alpha subunit: BN1012_Phect3251; 3-methylcrotonyl-CoA carboxylase beta subunit: BN1012_Phect3253.
Step 7: 3-Methylglutaconyl-CoA <=> (S)-3-Hydroxy-3-methylglutaryl-CoA. (S)-3-Hydroxy-3-methylglutaryl-CoA <=> 3-Methylglutaconyl-CoA + H2O (R02085, EC 4.2.1.18). Catalysed by methylglutaconyl-CoA hydratase: BN1012_Phect3252.
Step 8: (S)-3-Hydroxy-3-methylglutaryl-CoA <=> Acetoacetate. Reaction R01360.

Reaction sequence 57 (genes listed for only part of it):
Step 1: Chorismate <=> 4-Hydroxybenzoate. Reaction R01302.
Step 2: 4-Hydroxybenzoate + all-trans-Polyprenyl diphosphate <=> 4-Hydroxy-3-polyprenylbenzoate. all-trans-Polyprenyl diphosphate + 4-Hydroxybenzoate <=> 4-Hydroxy-3-polyprenylbenzoate + Diphosphate (R05000, EC 2.5.1.39). Catalysed by 4-hydroxybenzoate polyprenyltransferase: BN1012_Phect2203.
Step 3: 4-Hydroxy-3-polyprenylbenzoate <=> 2-Polyprenylphenol. Reaction R04985.
Step 4: 2-Polyprenylphenol <=> 2-Polyprenyl-6-hydroxyphenol. Reaction R08768.
Step 5: 2-Polyprenyl-6-hydroxyphenol <=> 2-Polyprenyl-6-methoxyphenol. 2-Polyprenyl-6-hydroxyphenol + S-Adenosyl-L-methionine <=> 2-Polyprenyl-6-methoxyphenol + S-Adenosyl-L-homocysteine (R08769, EC 2.1.1.222). Catalysed by 2-polyprenyl-6-hydroxyphenyl methylase / 3-demethylubiquinone-9 3-methyltransferase: BN1012_Phect918.
Step 6: 2-Polyprenyl-6-methoxyphenol <=> 2-Methoxy-6-all-trans-polyprenyl-1,4-benzoquinol. Reaction R12658.
Step 7: 2-Methoxy-6-all-trans-polyprenyl-1,4-benzoquinol <=> 5-Methoxy-2-methyl-3-(all-trans-polyprenyl)benzene-1,4-diol. S-Adenosyl-L-methionine + 2-Methoxy-6-all-trans-polyprenyl-1,4-benzoquinol <=> S-Adenosyl-L-homocysteine + 5-Methoxy-2-methyl-3-(all-trans-polyprenyl)benzene-1,4-diol (R09737, EC 2.1.1.201). Catalysed by demethylmenaquinone methyltransferase / 2-methoxy-6-polyprenyl-1,4-benzoquinol methylase: BN1012_Phect1677.
Step 8: 5-Methoxy-2-methyl-3-(all-trans-polyprenyl)benzene-1,4-diol <=> 3-Demethylubiquinol. 5-Methoxy-2-methyl-3-(all-trans-polyprenyl)benzene-1,4-diol + Reduced acceptor + Oxygen <=> 3-Demethylubiquinol + Acceptor + H2O (R12067, EC 1.14.99.60). Catalysed by 3-demethoxyubiquinol 3-hydroxylase: BN1012_Phect1016.
Step 9: 3-Demethylubiquinol <=> Ubiquinol. S-Adenosyl-L-methionine + 3-Demethylubiquinol <=> S-Adenosyl-L-homocysteine + Ubiquinol (R12657, EC 2.1.1.64). Catalysed by 2-polyprenyl-6-hydroxyphenyl methylase / 3-demethylubiquinone-9 3-methyltransferase: BN1012_Phect918.

Reaction sequence 58 (genes listed for only part of it):
Step 1: D-Erythrose 4-phosphate <=> 4-Phospho-D-erythronate. Reaction R01825.
Step 2: 4-Phospho-D-erythronate <=> 2-Oxo-3-hydroxy-4-phosphobutanoate. Reaction R04210.
Step 3: 2-Oxo-3-hydroxy-4-phosphobutanoate <=> O-Phospho-4-hydroxy-L-threonine. O-Phospho-4-hydroxy-L-threonine + 2-Oxoglutarate <=> 2-Oxo-3-hydroxy-4-phosphobutanoate + L-Glutamate (R05085, EC 2.6.1.52). Catalysed by phosphoserine aminotransferase: BN1012_Phect676.
Step 4: O-Phospho-4-hydroxy-L-threonine <=> 2-Amino-3-oxo-4-phosphonooxybutyrate. O-Phospho-4-hydroxy-L-threonine + NAD+ <=> 2-Amino-3-oxo-4-phosphonooxybutyrate + NADH + H+ (R05681, EC 1.1.1.262). Catalysed by 4-hydroxythreonine-4-phosphate dehydrogenase: BN1012_Phect2668.
Step 5: 2-Amino-3-oxo-4-phosphonooxybutyrate <=> 3-Amino-2-oxopropyl phosphate. 2-Amino-3-oxo-4-phosphonooxybutyrate <=> 3-Amino-2-oxopropyl phosphate + CO2 (R07406, EC 1.1.1.262). Catalysed by 4-hydroxythreonine-4-phosphate dehydrogenase: BN1012_Phect2668.
Step 6: 3-Amino-2-oxopropyl phosphate <=> Pyridoxine phosphate. 3-Amino-2-oxopropyl phosphate + 1-Deoxy-D-xylulose 5-phosphate <=> Pyridoxine phosphate + Orthophosphate + 2 H2O (R05838, EC 2.6.99.2). Catalysed by pyridoxine 5-phosphate synthase: BN1012_Phect3179.
Step 7: Pyridoxine phosphate <=> Pyridoxal phosphate. Pyridoxine phosphate + Oxygen <=> Hydrogen peroxide + Pyridoxal phosphate (R00278, EC 1.4.3.5). Catalysed by pyridoxamine 5'-phosphate oxidase: BN1012_Phect2286, BN1012_Phect2326.

Reaction sequence 59 (genes listed for only part of it):
Step 1: L-Glutamyl-tRNA(Glu) <=> (S)-4-Amino-5-oxopentanoate. Reaction R04109.
Step 2: (S)-4-Amino-5-oxopentanoate <=> 5-Aminolevulinate. Reaction R02272.
Step 3: 5-Aminolevulinate <=> Porphobilinogen. Reaction R00036 (BN1012_Phect3154), as in step 4 of reaction sequence 53.
Step 4: Porphobilinogen <=> Hydroxymethylbilane. Reaction R00084 (BN1012_Phect1421), as in step 5 of reaction sequence 53.
Step 5: Hydroxymethylbilane <=> Uroporphyrinogen III. Reaction R03165 (BN1012_Phect1420), as in step 6 of reaction sequence 53.
Step 6: Uroporphyrinogen III <=> Precorrin 2. 2 S-Adenosyl-L-methionine + Uroporphyrinogen III <=> 2 S-Adenosyl-L-homocysteine + Precorrin 2 (R03194, EC 2.1.1.107). Catalysed by uroporphyrin-III C-methyltransferase: BN1012_Phect2519.
Step 7: Precorrin 2 <=> Sirohydrochlorin. Precorrin 2 + NAD+ <=> Sirohydrochlorin + NADH + H+ (R03947, EC 1.3.1.76). Catalysed by precorrin-2 dehydrogenase: BN1012_Phect3262.
Step 8: Sirohydrochlorin <=> Siroheme. Reaction R02864.

Reaction sequence 60 (genes listed for only part of it):
Step 1: L-Valine <=> 3-Methyl-2-oxobutanoic acid. Reaction R01214 (BN1012_Phect1077), as in step 5 of reaction sequence 5.
Step 2: 3-Methyl-2-oxobutanoic acid <=> 2-Dehydropantoate. 5,10-Methylenetetrahydrofolate + 3-Methyl-2-oxobutanoic acid + H2O <=> Tetrahydrofolate + 2-Dehydropantoate (R01226, EC 2.1.2.11). Catalysed by 3-methyl-2-oxobutanoate hydroxymethyltransferase: BN1012_Phect2640.
Step 3: 2-Dehydropantoate <=> (R)-Pantoate. Reaction R02472.
Step 4: New starting compound: L-Aspartate <=> beta-Alanine. L-Aspartate <=> beta-Alanine + CO2 (R00489, EC 4.1.1.11). Catalysed by aspartate 1-decarboxylase: BN1012_Phect502.
Step 5: (R)-Pantoate + beta-Alanine <=> Pantothenate. ATP + (R)-Pantoate + beta-Alanine <=> AMP + Diphosphate + Pantothenate (R02473, EC 6.3.2.1). Catalysed by pantoate--beta-alanine ligase: BN1012_Phect3248.

Reaction sequence 61:
Step 1: Sulfate <=> Adenylyl sulfate. ATP + Sulfate <=> Diphosphate + Adenylyl sulfate (R00529, EC 2.7.7.4). Catalysed by bifunctional enzyme CysN/CysC: BN1012_Phect880; sulfate adenylyltransferase subunit 2: BN1012_Phect881.
Step 2: Adenylyl sulfate <=> 3'-Phosphoadenylyl sulfate. ATP + Adenylyl sulfate <=> ADP + 3'-Phosphoadenylyl sulfate (R00509, EC 2.7.1.25). Catalysed by bifunctional enzyme CysN/CysC: BN1012_Phect880.
Step 3: 3'-Phosphoadenylyl sulfate <=> Sulfite. Thioredoxin + 3'-Phosphoadenylyl sulfate <=> Thioredoxin disulfide + Sulfite + Adenosine 3',5'-bisphosphate (R02021, EC 1.8.4.8). Catalysed by phosphoadenosine phosphosulfate reductase: BN1012_Phect3261.
Step 4: Sulfite <=> Hydrogen sulfide. Hydrogen sulfide + 3 NADP+ + 3 H2O <=> Sulfite + 3 NADPH + 3 H+ (R00858, EC 1.8.1.2). Catalysed by sulfite reductase (NADPH) hemoprotein beta-component: BN1012_Phect2455.

Reaction sequence 62 (genes listed for only part of it):
Step 1: GTP <=> (8S)-3',8-Cyclo-7,8-dihydroguanosine 5'-triphosphate. GTP + S-Adenosyl-L-methionine + Reduced acceptor <=> (8S)-3',8-Cyclo-7,8-dihydroguanosine 5'-triphosphate + 5'-Deoxyadenosine + L-Methionine + Acceptor (R09394, EC 4.1.99.22). Catalysed by GTP 3',8-cyclase: BN1012_Phect2387.
Step 2: (8S)-3',8-Cyclo-7,8-dihydroguanosine 5'-triphosphate <=> Precursor Z. (8S)-3',8-Cyclo-7,8-dihydroguanosine 5'-triphosphate + H2O <=> Precursor Z + Diphosphate (R11372, EC 4.6.1.17). Catalysed by cyclic pyranopterin monophosphate synthase: BN1012_Phect2802.
Step 3: Precursor Z <=> Molybdopterin. Reaction R09395.
Step 4: Molybdopterin <=> Adenylated molybdopterin. ATP + Molybdopterin <=> Diphosphate + Adenylated molybdopterin (R09726, EC 2.7.7.75). Catalysed by molybdopterin adenylyltransferase: BN1012_Phect2511.
Step 5: Adenylated molybdopterin <=> Molybdoenzyme molybdenum cofactor. Adenylated molybdopterin + Molybdate <=> Molybdoenzyme molybdenum cofactor + AMP + H2O (R09735, EC 2.10.1.1). Catalysed by molybdopterin molybdotransferase: BN1012_Phect2510.

Reaction sequence 63 (genes listed for only part of it):
Step 1: L-Glutamate <=> 4-Aminobutanoate. Reaction R00261.
Step 2: 4-Aminobutanoate <=> Succinate semialdehyde. 4-Aminobutanoate + Pyruvate <=> Succinate semialdehyde + L-Alanine (R10178, EC 2.6.1.96). Catalysed by 4-aminobutyrate---pyruvate transaminase: BN1012_Phect2329.
Step 3: Succinate semialdehyde <=> Succinate. Succinate semialdehyde + NAD+ + H2O <=> Succinate + NADH + H+ (R00713, EC 1.2.1.16). Catalysed by succinate-semialdehyde dehydrogenase / glutarate-semialdehyde dehydrogenase: BN1012_Phect2542. Alternatively: Succinate semialdehyde + NADP+ + H2O <=> Succinate + NADPH + H+ (R00714, EC 1.2.1.16, 1.2.1.79). Catalysed by succinate-semialdehyde dehydrogenase / glutarate-semialdehyde dehydrogenase: BN1012_Phect2542.

Reaction sequence 64:
Step 1: Dimethylallyl diphosphate + Isopentenyl diphosphate <=> Geranyl diphosphate. Dimethylallyl diphosphate + Isopentenyl diphosphate <=> Diphosphate + Geranyl diphosphate (R01658, EC 2.5.1.1). Catalysed by farnesyl diphosphate synthase: BN1012_Phect97; geranylgeranyl diphosphate synthase, type II: BN1012_Phect1200.
Step 2: Geranyl diphosphate + Isopentenyl diphosphate <=> trans,trans-Farnesyl diphosphate. Geranyl diphosphate + Isopentenyl diphosphate <=> Diphosphate + trans,trans-Farnesyl diphosphate (R02003, EC 2.5.1.10). Catalysed by farnesyl diphosphate synthase: BN1012_Phect97; geranylgeranyl diphosphate synthase, type II: BN1012_Phect1200.
Step 3: trans,trans-Farnesyl diphosphate + Isopentenyl diphosphate <=> Geranylgeranyl diphosphate. trans,trans-Farnesyl diphosphate + Isopentenyl diphosphate <=> Diphosphate + Geranylgeranyl diphosphate (R02061, EC 2.5.1.29). Catalysed by geranylgeranyl diphosphate synthase, type II: BN1012_Phect1200.

Reaction sequence 65 (genes listed for only part of it):
Step 1: D-Ribulose 5-phosphate <=> D-Arabinose 5-phosphate. D-Arabinose 5-phosphate <=> D-Ribulose 5-phosphate (R01530, EC 5.3.1.13). Catalysed by arabinose-5-phosphate isomerase: BN1012_Phect1731.
Step 2: D-Arabinose 5-phosphate <=> 3-Deoxy-D-manno-octulosonate 8-phosphate. 3-Deoxy-D-manno-octulosonate 8-phosphate + Orthophosphate <=> Phosphoenolpyruvate + D-Arabinose 5-phosphate + H2O (R03254, EC 2.5.1.55). Catalysed by 2-dehydro-3-deoxyphosphooctonate aldolase (KDO 8-P synthase): BN1012_Phect2814.
Step 3: 3-Deoxy-D-manno-octulosonate 8-phosphate <=> 3-Deoxy-D-manno-octulosonate. Reaction R03350.
Step 4: 3-Deoxy-D-manno-octulosonate <=> CMP-3-deoxy-D-manno-octulosonate. CTP + 3-Deoxy-D-manno-octulosonate <=> Diphosphate + CMP-3-deoxy-D-manno-octulosonate (R03351, EC 2.7.7.38). Catalysed by 3-deoxy-manno-octulosonate cytidylyltransferase (CMP-KDO synthetase): BN1012_Phect77.

Reaction sequence 66 (genes listed for only part of it):
Step 1: Tetrahydrofolate <=> 5,10-Methylenetetrahydrofolate. 5,10-Methylenetetrahydrofolate + Glycine + H2O <=> Tetrahydrofolate + L-Serine (R00945, EC 2.1.2.1). Catalysed by glycine hydroxymethyltransferase: BN1012_Phect3138.
Step 2: 5,10-Methylenetetrahydrofolate <=> 5,10-Methenyltetrahydrofolate. 5,10-Methylenetetrahydrofolate + NADP+ <=> 5,10-Methenyltetrahydrofolate + NADPH (R01220, EC 1.5.1.5). Catalysed by methylenetetrahydrofolate dehydrogenase (NADP+) / methenyltetrahydrofolate cyclohydrolase: BN1012_Phect1376.
Step 3: 5,10-Methenyltetrahydrofolate <=> 10-Formyltetrahydrofolate. 5,10-Methenyltetrahydrofolate + H2O <=> 10-Formyltetrahydrofolate + H+ (R01655, EC 3.5.4.9). Catalysed by methylenetetrahydrofolate dehydrogenase (NADP+) / methenyltetrahydrofolate cyclohydrolase: BN1012_Phect1376.
Step 4: 10-Formyltetrahydrofolate <=> Tetrahydrofolate. Reaction R00943.

Reaction sequence 67 (genes listed for only part of it):
Step 1: Pantothenate <=> D-4'-Phosphopantothenate. ATP + Pantothenate <=> ADP + D-4'-Phosphopantothenate (R03018, EC 2.7.1.33). Catalysed by type III pantothenate kinase: BN1012_Phect2770.
Step 2: D-4'-Phosphopantothenate <=> (R)-4'-Phosphopantothenoyl-L-cysteine. Reaction R04230 or R04231.
Step 3: (R)-4'-Phosphopantothenoyl-L-cysteine <=> Pantetheine 4'-phosphate. Reaction R03269.
Step 4: Pantetheine 4'-phosphate <=> Dephospho-CoA. ATP + Pantetheine 4'-phosphate <=> Diphosphate + Dephospho-CoA (R03035, EC 2.7.7.3). Catalysed by pantetheine-phosphate adenylyltransferase: BN1012_Phect2977.
Step 5: Dephospho-CoA <=> CoA. ATP + Dephospho-CoA <=> ADP + CoA (R00130, EC 2.7.1.24). Catalysed by dephospho-CoA kinase: BN1012_Phect1566.

Reaction sequence 68 (genes listed for only part of it):
Step 1: Pyruvate <=> (R)-2-Methylmalate. Reaction R07399.
Step 2: (R)-2-Methylmalate <=> 2-Methylmaleate. (R)-2-Methylmalate <=> 2-Methylmaleate + H2O (R03896, EC 4.2.1.35). Catalysed by 3-isopropylmalate/(R)-2-methylmalate dehydratase large subunit: BN1012_Phect1304; 3-isopropylmalate/(R)-2-methylmalate dehydratase small subunit: BN1012_Phect1301.
Step 3: 2-Methylmaleate <=> D-erythro-3-Methylmalate. 2-Methylmaleate + H2O <=> D-erythro-3-Methylmalate (R03898, EC 4.2.1.35). Catalysed by 3-isopropylmalate/(R)-2-methylmalate dehydratase large subunit: BN1012_Phect1304; 3-isopropylmalate/(R)-2-methylmalate dehydratase small subunit: BN1012_Phect1301.
Step 4: D-erythro-3-Methylmalate <=> 2-Oxobutanoate. 2-Oxobutanoate + CO2 + NADH + H+ <=> D-erythro-3-Methylmalate + NAD+ (R00994, EC 1.1.1.85). Catalysed by 3-isopropylmalate dehydrogenase: BN1012_Phect1293.

Reaction sequence 69 (genes listed for only part of it):
Step 1: 5-(2-Hydroxyethyl)-4-methylthiazole <=> 4-Methyl-5-(2-phosphooxyethyl)thiazole. Reaction R04448.
Step 2: New starting compound: 4-Amino-5-hydroxymethyl-2-methylpyrimidine <=> 4-Amino-2-methyl-5-(phosphooxymethyl)pyrimidine. ATP + 4-Amino-5-hydroxymethyl-2-methylpyrimidine <=> ADP + 4-Amino-2-methyl-5-(phosphooxymethyl)pyrimidine (R03471, EC 2.7.1.49). Catalysed by hydroxymethylpyrimidine/phosphomethylpyrimidine kinase: BN1012_Phect683.
Step 3: 4-Amino-2-methyl-5-(phosphooxymethyl)pyrimidine <=> 4-Amino-5-hydroxymethyl-2-methylpyrimidine diphosphate. Reaction R04509 (BN1012_Phect683), as in step 7 of reaction sequence 55.
Step 4: 4-Amino-5-hydroxymethyl-2-methylpyrimidine diphosphate + 4-Methyl-5-(2-phosphooxyethyl)thiazole <=> Thiamin monophosphate. 4-Amino-5-hydroxymethyl-2-methylpyrimidine diphosphate + 4-Methyl-5-(2-phosphooxyethyl)thiazole <=> Diphosphate + Thiamin monophosphate (R03223, EC 2.5.1.3). Catalysed by thiamine-phosphate pyrophosphorylase: BN1012_Phect1541, BN1012_Phect706.

Reaction sequence 70 (genes listed for only part of it):
Step 1: 1,6-Anhydro-N-acetyl-beta-muramate <=> N-Acetylmuramic acid 6-phosphate. ATP + 1,6-Anhydro-N-acetyl-beta-muramate + H2O <=> ADP + N-Acetylmuramic acid 6-phosphate (R12755, EC 2.7.1.170). Catalysed by anhydro-N-acetylmuramic acid kinase: BN1012_Phect2713.
Step 2: N-Acetylmuramic acid 6-phosphate <=> N-Acetylmuramate. Reaction R11785.
Step 3: N-Acetylmuramate <=> N-Acetylmuramic acid alpha-1-phosphate. N-Acetylmuramate + ATP <=> N-Acetylmuramic acid alpha-1-phosphate + ADP (R11024, EC 2.7.1.221). Catalysed by N-acetylmuramate 1-kinase: BN1012_Phect1848.
Step 4: N-Acetylmuramic acid alpha-1-phosphate <=> UDP-N-acetylmuramate. N-Acetylmuramic acid alpha-1-phosphate + UTP <=> UDP-N-acetylmuramate + Diphosphate (R11025, EC 2.7.7.99). Catalysed by N-acetyl-alpha-D-muramate 1-phosphate uridylyltransferase: BN1012_Phect1847.

Reaction sequence 71 (genes listed for only part of it):
Step 1: L-Methionine <=> S-Adenosyl-L-methionine. Orthophosphate + Diphosphate + S-Adenosyl-L-methionine <=> ATP + L-Methionine + H2O (R00177, EC 2.5.1.6). Catalysed by S-adenosylmethionine synthetase: BN1012_Phect1635.
Step 2: S-Adenosyl-L-methionine <=> S-Adenosyl-L-homocysteine. Reaction R04858.
Step 3: S-Adenosyl-L-homocysteine <=> L-Homocysteine. S-Adenosyl-L-homocysteine + H2O <=> Adenosine + L-Homocysteine (R00192, EC 3.13.2.1). Catalysed by adenosylhomocysteinase: BN1012_Phect1855.
Step 4: L-Serine + L-Homocysteine <=> L-Cystathionine. Reaction R01290.

Reaction sequence 72 (genes listed for only part of it):
Step 1: Chorismate <=> Prephenate (R01715, EC 5.4.99.5). Catalysed by chorismate mutase / prephenate dehydratase: BN1012_Phect1056.
Step 2: Prephenate <=> L-Arogenate. Reaction R01731.
Step 3: L-Arogenate <=> L-Tyrosine. L-Arogenate + NAD+ <=> L-Tyrosine + CO2 + NADH + H+ (R00732, EC 1.3.1.43). Catalysed by cyclohexadieny/prephenate dehydrogenase: BN1012_Phect1054.

Reaction sequence 73 (genes listed for only part of it):
Step 1: Putrescine <=> N-Acetylputrescine. Reaction R01156.
Step 2: N-Acetylputrescine <=> N4-Acetylaminobutanal. N-Acetylputrescine + H2O + Oxygen <=> N4-Acetylaminobutanal + Ammonia + Hydrogen peroxide (R04025, EC 1.4.3.4). Catalysed by monoamine oxidase: BN1012_Phect596.
Step 3: N4-Acetylaminobutanal <=> 4-Acetamidobutanoate. N4-Acetylaminobutanal + NAD+ + H2O <=> 4-Acetamidobutanoate + NADH + H+ (R05050, EC 1.2.1.3). Catalysed by aldehyde dehydrogenase (NAD+): BN1012_Phect2038.
Step 4: 4-Acetamidobutanoate <=> 4-Aminobutanoate. Reaction R01987.

Reaction sequence 74:
Step 1: L-Glutamate <=> L-Glutamyl 5-phosphate. ATP + L-Glutamate <=> ADP + L-Glutamyl 5-phosphate (R00239, EC 2.7.2.11). Catalysed by glutamate 5-kinase: BN1012_Phect1230.

The pathway described above: Metabolic pathways - Candidatus Phaeomarinibacter ectocarpi
KEGG pathway pect01100
